Methylglyoxal Metabolism in Bifidobacterium bifidum PRL2010
Subsystem of EMBL GEMs Bifidobacterium bifidum PRL2010, a genome-scale metabolic model of Bifidobacterium bifidum PRL2010. It holds 3 reactions and 7 genes.
The model file names no subsystems; reactions are grouped by the subsystem or pathway that their identifiers have in BiGG, VMH, KEGG or MetaCyc, so a group may be only a fragment of its pathway.

reaction | equation | compartment | EC | gene rule | PMID
Lacaldehyde reductase (R-propane-1,2-diol forming) | H+ + D-Lactaldehyde + NADH <-> (R)-Propane-1,2-diol + NAD+ | cytosol | 1.1.1.77 | YP_003971524.1 | -
Methylglyoxal synthase | Dihydroxyacetone phosphate -> Methylglyoxal + Phosphate | cytosol | 4.2.3.3 | YP_003971574.1 (can also be spontaneous) | -
Aldose reductase (methylglyoxal) | H+ + Methylglyoxal + NADPH -> Acetol + NADP+ | cytosol | 1.1.1.- | YP_003970354.1 or YP_003970534.1 or YP_003971077.1 or YP_003971078.1 or YP_003971458.1 | -

Genes: YP_003970354.1, YP_003970534.1, YP_003971077.1, YP_003971078.1, YP_003971458.1, YP_003971524.1, YP_003971574.1